Cardiolipin Biosynthesis CL(18:2(9Z,12Z)/18:2(9Z,12Z)/18:3(6Z,9Z,12Z)/18:3(6Z,9Z,12Z)) (SMP0081910, PW082926)

Organism: Arabidopsis thaliana
Category: Metabolite Pathway / Metabolic

Description:
Cardiolipin (CL) is an important component of the inner mitochondrial membrane, and it is essential for the optimal function of numerous enzymes that are involved in mitochondrial energy metabolism (Wikipedia). Cardiolipin biosynthesis occurs mainly in the mitochondria. All membrane-localized enzymes are coloured dark green in the image. First, dihydroxyacetone phosphate (or glycerone phosphate) from glycolysis is used by the chloroplastic enzyme glycerol-3-phosphate dehydrogenase [NAD(+)] to synthesize sn-glycerol 3-phosphate. Second, the mitochondrial enzyme glycerol-3-phosphate acyltransferase esterifies an acyl-group to the sn-1 position of sn-glycerol 3-phosphate to form 1-acyl-sn-glycerol 3-phosphate (lysophosphatidic acid or LPA). Third, the enzyme 1-acyl-sn-glycerol-3-phosphate acyltransferase converts LPA into phosphatidic acid (PA or 1,2-diacyl-sn-glycerol 3-phosphate) by esterifying an acyl-group to the sn-2 position of the glycerol backbone. PA is then transferred to the inner mitochondrial membrane to continue cardiolipin synthesis. Fourth, magnesium-dependent phosphatidate cytidylyltransferase catalyzes the conversion of PA into CDP-diacylglycerol. Fifth, CDP-diacylglycerol--glycerol-3-phosphate 3-phosphatidyltransferase synthesizes phosphatidylglycerophosphate (PGP). Sixth, phosphatidylglycerophosphatase and protein-tyrosine phosphatase dephosphorylates PGP to form phosphatidylglycerol (PG). Last, cardiolipin synthase catalyzes the synthesis of cardiolipin by transferring a phosphatidyl group from a second CDP-diacylglycerol to PG. It requires a divalent metal cation cofactor.

Reactions and transport:
1. NADH + Dihydroxyacetone phosphate + Hydrogen Ion => NAD + Glycerol 3-phosphate; enzyme: Glycerol-3-phosphate dehydrogenase [NAD(+)], chloroplastic (DHAPRD)
2. Linoleoyl-CoA + Glycerol 3-phosphate => Coenzyme A + LPA(18:2(9Z,12Z)/0:0); enzyme: glycerol-3-phosphate acyltransferase 1 (GPAT1)
3. Linoleoyl-CoA + LPA(18:2(9Z,12Z)/0:0) => Coenzyme A + PA(18:2(9Z,12Z)/18:2(9Z,12Z)); enzyme: 1-acyl-sn-glycerol-3-phosphate acyltransferase 3 (LPAT3)
4. Transport: PA(18:2(9Z,12Z)/18:2(9Z,12Z)) [Mitochondrial Outer Membrane] => PA(18:2(9Z,12Z)/18:2(9Z,12Z)) [Mitochondrial Inner Membrane]
5. Cytidine triphosphate + PA(18:2(9Z,12Z)/18:2(9Z,12Z)) => CDP-DG(18:2(9Z,12Z)/18:2(9Z,12Z)) + Pyrophosphate; enzyme: Phosphatidate cytidylyltransferase 1 (CDS1); EC 2.7.7.41
6. CDP-DG(18:2(9Z,12Z)/18:2(9Z,12Z)) + Glycerol 3-phosphate => Cytidine monophosphate + PGP(18:2(9Z,12Z)/18:2(9Z,12Z)); enzyme: CDP-diacylglycerol--glycerol-3-phosphate 3-phosphatidyltransferase 1, chloroplastic (PGP1); EC 2.7.8.5
7. Water + PGP(18:2(9Z,12Z)/18:2(9Z,12Z)) => Phosphate + PG(18:2(9Z,12Z)/18:2(9Z,12Z)); enzyme: Putative dual specificity protein phosphatase DSP8 (AT2G35680)
8. CDP-DG(18:3(6Z,9Z,12Z)/18:3(6Z,9Z,12Z)) + PG(18:2(9Z,12Z)/18:2(9Z,12Z)) => CL(18:2(9Z,12Z)/18:2(9Z,12Z)/18:3(6Z,9Z,12Z)/18:3(6Z,9Z,12Z)) + Cytidine monophosphate; enzyme: Cardiolipin synthase (CMP-forming), mitochondrial (CLS)

Linked pathways:
Glycolysis via Dihydroxyacetone phosphate

Proteins:
Cardiolipin synthase (CMP-forming), mitochondrial (CLS, Q93YW7); Phosphatidate cytidylyltransferase 1 (CDS1, O04928); 1-acyl-sn-glycerol-3-phosphate acyltransferase 3 (LPAT3, Q9SYC8); Putative dual specificity protein phosphatase DSP8 (AT2G35680, Q9ZQP1); glycerol-3-phosphate acyltransferase 1 (GPAT1, Q9SHJ5); CDP-diacylglycerol--glycerol-3-phosphate 3-phosphatidyltransferase 1, chloroplastic (PGP1, O80952); Glycerol-3-phosphate dehydrogenase [NAD(+)] 1, chloroplastic (DHAPRD, Q9SCX9)

Metabolites:
CDP-DG(18:2(9Z,12Z)/18:2(9Z,12Z)); CDP-DG(18:3(6Z,9Z,12Z)/18:3(6Z,9Z,12Z)); CL(18:2(9Z,12Z)/18:2(9Z,12Z)/18:3(6Z,9Z,12Z)/18:3(6Z,9Z,12Z)); Coenzyme A; Cytidine monophosphate; Cytidine triphosphate; Dihydroxyacetone phosphate; Glycerol 3-phosphate; Hydrogen Ion; LPA(18:2(9Z,12Z)/0:0); Linoleoyl-CoA; NAD; NADH; PA(18:2(9Z,12Z)/18:2(9Z,12Z)); PG(18:2(9Z,12Z)/18:2(9Z,12Z)); PGP(18:2(9Z,12Z)/18:2(9Z,12Z)); Phosphate; Pyrophosphate; Water

References:
PMID 22409430, PMID 22303259, PMID 9628582, PMID 27862469, PMID 14593172, PMID 12897259, PMID 11130712, PMID 14993207, PMID 9085581, PMID 12068104, PMID 10617197